One subsystem of NCI_ADR_RES_Zielinski_2017_core (PhysiCelldFBA/dfba_sbml_models), a genome-scale metabolic model of Homo sapiens: 4 reactions and 5 genes.
The model file names no subsystems; reactions are grouped by the subsystem or pathway that their identifiers have in BiGG, VMH, KEGG or MetaCyc, so a group may be only a fragment of its pathway.

1. glycine C-acetyltransferase, EC 2.3.1.29, 2.3.1.37
   Acetyl-CoA + Glycine <-> L-2-Amino-3-oxobutanoate + CoA  (mitochondrion)
   Genes: GCAT

2. glycine-cleavage complex (lipoylprotein), mitochondrial, EC 1.4.4.2
   Glycine + H+ + Lipoylprotein <-> S-Aminomethyldihydrolipoylprotein + CO2  (mitochondrion)
   Genes: AMT and DLD and GCSH and GLDC

3. glycine-cleavage complex (lipoylprotein) irreversible, mitochondrial, EC 2.1.2.10
   S-Aminomethyldihydrolipoylprotein + 5,6,7,8-Tetrahydrofolate -> Dihydrolipolprotein + 5,10-Methylenetetrahydrofolate + Ammonium  (mitochondrion)
   Genes: AMT and DLD and GCSH and GLDC

4. glycine-cleavage complex (lipoylprotein), mitochondrial, EC 1.8.1.4
   Dihydrolipolprotein + NAD+ <-> H+ + Lipoylprotein + NADH  (mitochondrion)
   Genes: AMT and DLD and GCSH and GLDC

Genes: AMT, DLD, GCSH, GLDC, GCAT

Subsystem: Glycine, serine and threonine metabolism